One subsystem of Leuconostoc mesenteroides subsp. cremoris ATCC 19254 (opencobra/cobratoolbox), a genome-scale metabolic model of Leuconostoc mesenteroides subsp. cremoris ATCC 19254: 3 reactions and 2 genes.

1. L-Alanine Transaminase, EC 2.6.1.2
   2-Oxoglutarate + L-alanine <-> L-glutamate(1-) + pyruvate  (cytosol)

2. Glutamine Synthetase, EC 6.3.1.2
   ATP + L-glutamate(1-) + Ammonium -> ADP + L-glutamine + proton + hydrogenphosphate  (cytosol)
   Genes: 586220.3.peg.979

3. glutamate racemase, EC 5.1.1.3
   D-Glutamate <-> L-glutamate(1-)  (cytosol)
   Genes: 586220.3.peg.593

Subsystem: Glutamate metabolism